Buchnera_aphidicola_str._APS_(Acyrthosiphon_pisum)_SEED_model (yw595/SEED): Histidine Biosynthesis
Organism: Buchnera aphidicola str. APS (Acyrthosiphon pisum)
9 reactions and 7 genes.

- 2-Oxoglutarate + L-histidinol-phosphate <-> L-Glutamate + imidazole acetol-phosphate in the cytosol. 5-Amino-2-oxopentanoate:2-oxoglutarate aminotransferase (EC 2.6.1.9), encoded by peg.102.
- H2O + L-histidinol-phosphate -> Phosphate + H+ + L-Histidinol in the cytosol. L-Histidinol-phosphate phosphohydrolase (EC 3.1.3.15), encoded by peg.103.
- NAD + L-Histidinol <-> NADH + H+ + L-Histidinal in the cytosol. L-Histidinol:NAD+ oxidoreductase (EC 1.1.1.23), encoded by peg.101.
- H2O + NAD + L-Histidinal <-> NADH + 2 H+ + L-Histidine in the cytosol. L-Histidinal:NAD+ oxidoreductase (EC 1.1.1.23), encoded by peg.101.
- L-Glutamine + phosphoribulosylformimino-AICAR-phosphate -> L-Glutamate + H+ + D-erythro-imidazol-glycerol-phosphate + AICAR in the cytosol. Imidazole-glycerol-3-phosphate synthase (EC 2.4.2.-, 4.1.3.-, 4.3.2.10), encoded by peg.104 and peg.106.
- D-erythro-imidazol-glycerol-phosphate -> H2O + imidazole acetol-phosphate in the cytosol. D-erythro-1-(Imidazol-4-yl)glycerol 3-phosphate hydro-lyase (EC 4.2.1.19), encoded by peg.103.
- ATP + PRPP -> PPi + Phosphoribosyl-ATP in the cytosol. 1-(5-Phospho-D-ribosyl)-ATP:pyrophosphate phosphoribosyl-transferase (EC 2.4.2.17), encoded by peg.100.
- H2O + Phosphoribosyl-ATP -> PPi + Phosphoribosyl-AMP in the cytosol. Phosphoribosyl-ATP pyrophosphohydrolase (EC 3.6.1.31), encoded by peg.107.
- H2O + Phosphoribosyl-AMP <-> phosphoribosylformiminoaicar-phosphate in the cytosol. 1-(5-phospho-D-ribosyl)-AMP 1,6-hydrolase (EC 3.5.4.19), encoded by peg.107.

Genes: peg.102, peg.107, peg.103, peg.104, peg.106, peg.101, peg.100